One subsystem of Path2Models BMID000000140455, a genome-scale metabolic model of Intrasporangium calvum (strain ATCC 23552 / DSM 43043 / JCM 3097 / NBRC 12989 / 7 KIP): 16 reactions and 23 genes.
The model assigns no subsystems; reactions are grouped by the KEGG pathway of their KEGG reaction, so a group may be only a fragment of its pathway. Arrows are two-way because the pipeline did not curate directions.

1. UDP-N-acetylmuramoyl-L-alanyl-D-glutamyl-meso-2,6-diaminoheptanedioate:D-alanyl-D-alanine ligase(ADP-forming), EC 6.3.2.10, 6.3.2.15
   H(+) + UDP-N-acetylmuramoyl-L-alanyl-D-glutamyl-6-carboxy-L-lysyl-D-alanyl-D-alanine + ADP + phosphate <-> UDP-N-acetylmuramoyl-L-alanyl-D-gamma-glutamyl-meso-2,6-diaminoheptanedioate(4-) + ATP + D-alanyl-D-alanine  (intracellular)
   Genes: Intca_1515 or MetaCyc_GH9U_1541_MONOMER

2. D-alanine:D-alanine ligase (ADP-forming), EC 6.3.2.4
   H(+) + D-alanyl-D-alanine + ADP + phosphate <-> 2 D-alanine zwitterion + ATP  (intracellular)
   Genes: Intca_2323 or MetaCyc_GH9U_2364_MONOMER

3. UDP-N-acetylmuramoyl-L-alanyl-D-glutamyl-L-lysine:alanyl-D-alanine ligase (ADP-forming), EC 6.3.2.10
   H(+) + ADP + UDP-N-acetyl-alpha-D-muramoyl-L-alanyl-gamma-D-glutamyl-L-lysyl-D-alanyl-D-alanine + phosphate <-> ATP + D-alanyl-D-alanine + UDP-N-acetylmuramoyl-L-alanyl-D-gamma-glutamyl-L-lysine(3-)  (intracellular)
   Genes: Intca_1515

4. UDP-N-acetylmuramoyl-L-alanyl-D-glutamate:L-lysine gamma-ligase (ADP-forming), EC 6.3.2.7
   H(+) + ADP + UDP-N-acetylmuramoyl-L-alanyl-D-gamma-glutamyl-L-lysine(3-) + phosphate <-> ATP + L-lysinium(1+) + UDP-N-acetylmuramoyl-L-alanyl-D-glutamate(4-)  (intracellular)
   Genes: MetaCyc_GH9U_1540_MONOMER

5. UDP-N-acetylmuramoyl-L-alanyl-D-glutamate:(L)-meso-2,6-diaminoheptanedioate gamma-ligase (ADP-forming), EC 6.3.2.13
   H(+) + UDP-N-acetylmuramoyl-L-alanyl-D-gamma-glutamyl-meso-2,6-diaminoheptanedioate(4-) + ADP + phosphate <-> ATP + meso-2,6-diaminopimelic acid dizwitterion + UDP-N-acetylmuramoyl-L-alanyl-D-glutamate(4-)  (intracellular)
   Genes: Intca_1514 or MetaCyc_GH9U_1540_MONOMER

6. UDP-N-acetylmuramoyl-L-alanine:D-glutamate ligase(ADP-forming), EC 6.3.2.9
   H(+) + ADP + phosphate + UDP-N-acetylmuramoyl-L-alanyl-D-glutamate(4-) <-> UDP-N-acetylmuramoyl-L-alaninate(3-) + ATP + D-glutamate  (intracellular)
   Genes: Intca_1517 or MetaCyc_GH9U_1543_MONOMER

7. UDP-N-acetylmuramate:L-alanine ligase (ADP-forming), EC 6.3.2.8
   H(+) + UDP-N-acetylmuramoyl-L-alaninate(3-) + ADP + phosphate <-> ATP + L-alanine zwitterion + UDP-N-acetyl-alpha-D-muramate  (intracellular)
   Genes: Intca_1520 or MetaCyc_GH9U_1546_MONOMER

8. UDP-N-acetylmuramate:NADP+ oxidoreductase, EC 1.1.1.158
   H(+) + NADH(2-) + UDP-N-acetyl-3-O-(1-carboxylatovinyl)-alpha-D-glucosamine <-> UDP-N-acetyl-alpha-D-muramate + NAD(+)  (intracellular)
   Genes: Intca_2794

9. UDP-N-acetylmuramate:NADP+ oxidoreductase, EC 1.1.1.158
   H(+) + UDP-N-acetyl-3-O-(1-carboxylatovinyl)-alpha-D-glucosamine + NADPH <-> NADP(+) + UDP-N-acetyl-alpha-D-muramate  (intracellular)
   Genes: Intca_2794 or MetaCyc_GH9U_2840_MONOMER

10. undecaprenyl-diphosphate phosphohydrolase, EC 3.6.1.27
   H2O + Undecaprenyl diphosphate <-> H(+) + ditrans,octacis-undecaprenyl phosphate + phosphate  (intracellular)
   Genes: Intca_1748 or MetaCyc_GH9U_1779_MONOMER

11. UDPMurAc(oyl-L-Ala-D-gamma-Glu-L-Lys-D-Ala-D-Ala):undecaprenyl-phosphate phospho-N-acetylmuramoyl-pentapeptide-transferase, EC 2.7.8.13
   undecaprenyldiphosphonato-N-acetylmuramoyl-L-alanyl-D-gamma-glutamyl-L-lysyl-D-alanyl-D-alanine + UMP(2-) <-> UDP-N-acetyl-alpha-D-muramoyl-L-alanyl-gamma-D-glutamyl-L-lysyl-D-alanyl-D-alanine + ditrans,octacis-undecaprenyl phosphate  (intracellular)
   Genes: Intca_1516

12. UDP-N-acetylmuramoyl-L-alanyl-gamma-D-glutamyl-meso-2,6-diaminopimeloyl-D-alanyl-D-alanine:undecaprenyl-phosphate phospho-N-acetylmuramoyl-pentapeptide-transferase, EC 2.7.8.13
   UDP-N-acetylmuramoyl-L-alanyl-D-glutamyl-6-carboxy-L-lysyl-D-alanyl-D-alanine + ditrans,octacis-undecaprenyl phosphate <-> N-acetylmuramoyl-L-alanyl-D-glutamyl-meso-2,6-diaminopimelyl-D-alanyl-D-alanine-diphosphoundecaprenol + UMP(2-)  (intracellular)
   Genes: Intca_1516 or MetaCyc_GH9U_1542_MONOMER

13. UDP-N-acetyl-D-glucosamine:undecaprenyl-diphospho-N-acetylmuramoyl-L-alanyl-gamma-D-glutamyl-meso-2,6-diaminopimeloyl-D-alanyl-D-alanine 4-beta-N-acetylglucosaminlytransferase, EC 2.4.1.227
   H(+) + N-acetylmuramoyl-L-alanyl-D-glutamyl-meso-2,6-diaminopimelyl-D-alanyl-D-alanine-diphosphoundecaprenyl-N-acetylglucosamine + UDP <-> N-acetylmuramoyl-L-alanyl-D-glutamyl-meso-2,6-diaminopimelyl-D-alanyl-D-alanine-diphosphoundecaprenol + UDP-N-acetyl-alpha-D-glucosamine(2-)  (intracellular)
   Genes: Intca_1519 or MetaCyc_GH9U_1545_MONOMER

14. Phosphoenolpyruvate:UDP-N-acetyl-D-glucosamine 1-carboxyvinyl-transferase, EC 2.5.1.7
   UDP-N-acetyl-alpha-D-glucosamine(2-) + phosphoenolpyruvate <-> UDP-N-acetyl-3-O-(1-carboxylatovinyl)-alpha-D-glucosamine + phosphate  (intracellular)
   Genes: Intca_1916 or Intca_2427 or MetaCyc_GH9U_1953_MONOMER or MetaCyc_GH9U_2470_MONOMER

15. UDP-N-acetyl-D-glucosamine:N-acetyl-alpha-D-muramyl(oyl-L-Ala-gamma-D-Glu-L-Lys-D-Ala-D-Ala)-diphosphoundecaprenol 4-beta-N-acetylglucosaminlytransferase, EC 2.4.1.227
   H(+) + undecaprenyldiphosphonato-N-acetyl-(N-acetylglucosaminyl)muramoyl-L-alanyl-gamma-D-glutamyl-L-lysyl-D-alanyl-D-alanine + UDP <-> undecaprenyldiphosphonato-N-acetylmuramoyl-L-alanyl-D-gamma-glutamyl-L-lysyl-D-alanyl-D-alanine + UDP-N-acetyl-alpha-D-glucosamine(2-)  (intracellular)
   Genes: Intca_1519 or MetaCyc_GH9U_1545_MONOMER

16. [poly-N-acetyl-D-glucosaminyl-(1->4)-(N-acetyl-D-muramoylpentapeptide)]-diphosphoundecaprenol:[N-acetyl-D-glucosaminyl-(1->4)-N-acetyl-D-muramoylpentapeptide]-diphosphoundecaprenol polysaccharidetransferase, EC 2.4.1.129
   [GlcNAc-(1->4)-Mur2Ac(oyl-L-Ala-g-D-Glu-A2pm-D-Ala-D-Ala)]n-diphosphoundecaprenol + Undecaprenyl diphosphate <-> [GlcNAc-(1->4)-Mur2Ac(oyl-L-Ala-g-D-Glu-A2pm-D-Ala-D-Ala)]n-diphosphoundecaprenol + N-acetylmuramoyl-L-alanyl-D-glutamyl-meso-2,6-diaminopimelyl-D-alanyl-D-alanine-diphosphoundecaprenyl-N-acetylglucosamine  (intracellular)
   Genes: Intca_0064

Genes: Intca_1515, MetaCyc_GH9U_1541_MONOMER, Intca_1514, MetaCyc_GH9U_1540_MONOMER, Intca_1520, MetaCyc_GH9U_1546_MONOMER, Intca_1517, MetaCyc_GH9U_1543_MONOMER, Intca_2323, MetaCyc_GH9U_2364_MONOMER, Intca_1916, Intca_2427, MetaCyc_GH9U_1953_MONOMER, MetaCyc_GH9U_2470_MONOMER, Intca_2794, MetaCyc_GH9U_2840_MONOMER, Intca_1748, MetaCyc_GH9U_1779_MONOMER, Intca_1519, MetaCyc_GH9U_1545_MONOMER, Intca_1516, MetaCyc_GH9U_1542_MONOMER, Intca_0064

Subsystem: Peptidoglycan biosynthesis